Fatty acid desaturation (odd-chain) in Homo sapiens
Subsystem of ecModel (SysBioChalmers/EnzymeConstrained_humanModels), a genome-scale metabolic model of Homo sapiens. It holds 6 reactions and 2 genes.

reaction | equation | compartment | EC | gene rule | PMID
arm_HMR_2288: (arm) | H+ + heptadecanoyl-CoA + NADPH + O2 → pmet_HMR_2288 | cytosol | - | SCD or SCD5 | -
HMR_2288No1: (No1) | 0.00079365 prot_O00767 [extracellular] + pmet_HMR_2288 [cytosol] → (10Z)-heptadecenoyl-CoA [cytosol] + 2 H2O [cytosol] + NADP+ [cytosol] | several | - | SCD | -
HMR_2288No2: (No2) | 0.00079365 prot_Q86SK9 [extracellular] + pmet_HMR_2288 [cytosol] → (10Z)-heptadecenoyl-CoA [cytosol] + 2 H2O [cytosol] + NADP+ [cytosol] | several | - | SCD5 | -
arm_HMR_2289: (arm) | H+ + heptadecanoyl-CoA + NADPH + O2 → pmet_HMR_2289 | cytosol | - | SCD or SCD5 | -
HMR_2289No1: (No1) | 0.00079365 prot_O00767 [extracellular] + pmet_HMR_2289 [cytosol] → 9-heptadecenoyl-CoA [cytosol] + 2 H2O [cytosol] + NADP+ [cytosol] | several | - | SCD | -
HMR_2289No2: (No2) | 0.00079365 prot_Q86SK9 [extracellular] + pmet_HMR_2289 [cytosol] → 9-heptadecenoyl-CoA [cytosol] + 2 H2O [cytosol] + NADP+ [cytosol] | several | - | SCD5 | -